Pathway: Metabolic pathways - Burkholderia vietnamiensis G4 (part 2 of 10)
KEGG pathway bvi01100
Organism: Burkholderia vietnamiensis G4 (Prokaryotes > Bacteria > Betaproteobacteria > Burkholderia)
Derived from the reference map by orthology, which does not show that the pathway is active here.

## De novo purine biosynthesis, PRPP + glutamine => IMP (module M00048, complete in this genome)
6) Aminoimidazole ribotide <=> 5-Carboxyamino-1-(5-phospho-D-ribosyl)imidazole. ATP + Aminoimidazole ribotide + HCO3- <=> ADP + Orthophosphate + 5-Carboxyamino-1-(5-phospho-D-ribosyl)imidazole (R07404, EC 6.3.4.18). Catalysed by 5-(carboxyamino)imidazole ribonucleotide synthase: Bcep1808_2738.
7) 5-Carboxyamino-1-(5-phospho-D-ribosyl)imidazole <=> 1-(5-Phospho-D-ribosyl)-5-amino-4-imidazolecarboxylate (R07405, EC 5.4.99.18). Catalysed by 5-(carboxyamino)imidazole ribonucleotide mutase: Bcep1808_2739.
8) 1-(5-Phospho-D-ribosyl)-5-amino-4-imidazolecarboxylate <=> 1-(5'-Phosphoribosyl)-5-amino-4-(N-succinocarboxamide)-imidazole. ATP + 1-(5-Phospho-D-ribosyl)-5-amino-4-imidazolecarboxylate + L-Aspartate <=> ADP + Orthophosphate + 1-(5'-Phosphoribosyl)-5-amino-4-(N-succinocarboxamide)-imidazole (R04591, EC 6.3.2.6). Catalysed by phosphoribosylaminoimidazole-succinocarboxamide synthase: Bcep1808_2740.
9) 1-(5'-Phosphoribosyl)-5-amino-4-(N-succinocarboxamide)-imidazole <=> 1-(5'-Phosphoribosyl)-5-amino-4-imidazolecarboxamide. 1-(5'-Phosphoribosyl)-5-amino-4-(N-succinocarboxamide)-imidazole <=> Fumarate + 1-(5'-Phosphoribosyl)-5-amino-4-imidazolecarboxamide (R04559, EC 4.3.2.2). Catalysed by adenylosuccinate lyase: Bcep1808_0632.
10) 1-(5'-Phosphoribosyl)-5-amino-4-imidazolecarboxamide <=> 1-(5'-Phosphoribosyl)-5-formamido-4-imidazolecarboxamide. 10-Formyltetrahydrofolate + 1-(5'-Phosphoribosyl)-5-amino-4-imidazolecarboxamide <=> Tetrahydrofolate + 1-(5'-Phosphoribosyl)-5-formamido-4-imidazolecarboxamide (R04560, EC 2.1.2.3). Catalysed by phosphoribosylaminoimidazolecarboxamide formyltransferase / IMP cyclohydrolase: Bcep1808_0656.
11) 1-(5'-Phosphoribosyl)-5-formamido-4-imidazolecarboxamide <=> IMP. IMP + H2O <=> 1-(5'-Phosphoribosyl)-5-formamido-4-imidazolecarboxamide (R01127, EC 3.5.4.10). Catalysed by phosphoribosylaminoimidazolecarboxamide formyltransferase / IMP cyclohydrolase: Bcep1808_0656.

## Pentose phosphate pathway (Pentose phosphate cycle) (module M00004, complete in this genome)
1) beta-D-Glucose 6-phosphate <=> D-Glucono-1,5-lactone 6-phosphate. beta-D-Glucose 6-phosphate + NADP+ <=> D-Glucono-1,5-lactone 6-phosphate + NADPH + H+ (R02736, EC 1.1.1.363, 1.1.1.49). Catalysed by glucose-6-phosphate 1-dehydrogenase: Bcep1808_0883, Bcep1808_3601. Alternatively: beta-D-Glucose 6-phosphate + NAD+ <=> D-Glucono-1,5-lactone 6-phosphate + NADH + H+ (R10907, EC 1.1.1.363). Catalysed by glucose-6-phosphate 1-dehydrogenase: Bcep1808_0883, Bcep1808_3601.
2) D-Glucono-1,5-lactone 6-phosphate <=> 6-Phospho-D-gluconate. D-Glucono-1,5-lactone 6-phosphate + H2O <=> 6-Phospho-D-gluconate (R02035, EC 3.1.1.31). Catalysed by 6-phosphogluconolactonase: Bcep1808_0882; 6-phosphogluconolactonase: Bcep1808_2255, Bcep1808_2411.
3) 6-Phospho-D-gluconate <=> D-Ribulose 5-phosphate. 6-Phospho-D-gluconate + NADP+ <=> D-Ribulose 5-phosphate + CO2 + NADPH + H+ (R01528, EC 1.1.1.44). Catalysed by 6-phosphogluconate dehydrogenase: Bcep1808_4384. Alternatively: 6-Phospho-D-gluconate + NAD+ <=> D-Ribulose 5-phosphate + CO2 + NADH + H+ (R10221, EC 1.1.1.343). Catalysed by 6-phosphogluconate dehydrogenase: Bcep1808_4384.
4) D-Ribulose 5-phosphate <=> D-Xylulose 5-phosphate (R01529, EC 5.1.3.1). Catalysed by ribulose-phosphate 3-epimerase: Bcep1808_0513.
5) From the product of step 3: D-Ribulose 5-phosphate <=> D-Ribose 5-phosphate. D-Ribose 5-phosphate <=> D-Ribulose 5-phosphate (R01056, EC 5.3.1.6). Catalysed by ribose 5-phosphate isomerase A: Bcep1808_1513.
6) D-Ribose 5-phosphate + D-Xylulose 5-phosphate <=> Sedoheptulose 7-phosphate + D-Glyceraldehyde 3-phosphate. Sedoheptulose 7-phosphate + D-Glyceraldehyde 3-phosphate <=> D-Ribose 5-phosphate + D-Xylulose 5-phosphate (R01641, EC 2.2.1.1). Catalysed by transketolase: Bcep1808_0611.
7) Sedoheptulose 7-phosphate + D-Glyceraldehyde 3-phosphate <=> D-Erythrose 4-phosphate + D-Fructose 6-phosphate (R08575, EC 2.2.1.2). Catalysed by transaldolase: Bcep1808_2425.
8) D-Erythrose 4-phosphate + D-Xylulose 5-phosphate <=> D-Fructose 6-phosphate + D-Glyceraldehyde 3-phosphate. D-Fructose 6-phosphate + D-Glyceraldehyde 3-phosphate <=> D-Erythrose 4-phosphate + D-Xylulose 5-phosphate (R01067, EC 2.2.1.1). Catalysed by transketolase: Bcep1808_0611.
9) D-Fructose 6-phosphate <=> alpha-D-Glucose 6-phosphate. alpha-D-Glucose 6-phosphate <=> D-Fructose 6-phosphate (R13199, EC 5.3.1.9). Catalysed by glucose-6-phosphate isomerase: Bcep1808_1849, Bcep1808_3217.
10) alpha-D-Glucose 6-phosphate <=> beta-D-Glucose 6-phosphate (R02739, EC 5.3.1.9). Catalysed by glucose-6-phosphate isomerase: Bcep1808_1849, Bcep1808_3217.

## Valine/isoleucine biosynthesis, pyruvate => valine / 2-oxobutanoate => isoleucine (module M00019, complete in this genome)
1) Pyruvate <=> (S)-2-Acetolactate. (S)-2-Acetolactate + CO2 <=> 2 Pyruvate (R00226, EC 2.2.1.6). Catalysed by acetolactate synthase I/II/III large subunit: Bcep1808_0144, Bcep1808_2349, Bcep1808_4169, Bcep1808_5583; acetolactate synthase I/III small subunit: Bcep1808_2348.
2) (S)-2-Acetolactate <=> 3-Hydroxy-3-methyl-2-oxobutanoic acid (R05071, EC 1.1.1.86). Catalysed by ketol-acid reductoisomerase: Bcep1808_2347.
3) 3-Hydroxy-3-methyl-2-oxobutanoic acid => (R)-2,3-Dihydroxy-3-methylbutanoate. (R)-2,3-Dihydroxy-3-methylbutanoate + NADP+ <=> 3-Hydroxy-3-methyl-2-oxobutanoic acid + NADPH + H+ (R04440, EC 1.1.1.86). Catalysed by ketol-acid reductoisomerase: Bcep1808_2347.
* Alternative to steps 2-3: (S)-2-Acetolactate => (R)-2,3-Dihydroxy-3-methylbutanoate. (R)-2,3-Dihydroxy-3-methylbutanoate + NADP+ <=> (S)-2-Acetolactate + NADPH + H+ (R04439, EC 1.1.1.86). Catalysed by ketol-acid reductoisomerase: Bcep1808_2347.
4) (R)-2,3-Dihydroxy-3-methylbutanoate <=> 3-Methyl-2-oxobutanoic acid. (R)-2,3-Dihydroxy-3-methylbutanoate <=> 3-Methyl-2-oxobutanoic acid + H2O (R04441, EC 4.2.1.9). Catalysed by dihydroxy-acid dehydratase: Bcep1808_4698.
5) 3-Methyl-2-oxobutanoic acid <=> L-Valine. L-Valine + 2-Oxoglutarate <=> 3-Methyl-2-oxobutanoic acid + L-Glutamate (R01214, EC 2.6.1.42). Catalysed by branched-chain amino acid aminotransferase: Bcep1808_2746.
6) New starting compound: 2-Oxobutanoate <=> (S)-2-Aceto-2-hydroxybutanoate. Pyruvate + 2-Oxobutanoate <=> (S)-2-Aceto-2-hydroxybutanoate + CO2 (R08648, EC 2.2.1.6). Catalysed by acetolactate synthase I/II/III large subunit: Bcep1808_0144, Bcep1808_2349, Bcep1808_4169, Bcep1808_5583; acetolactate synthase I/III small subunit: Bcep1808_2348.
7) (S)-2-Aceto-2-hydroxybutanoate <=> (R)-3-Hydroxy-3-methyl-2-oxopentanoate (R05069, EC 1.1.1.86). Catalysed by ketol-acid reductoisomerase: Bcep1808_2347.
8) (R)-3-Hydroxy-3-methyl-2-oxopentanoate => (R)-2,3-Dihydroxy-3-methylpentanoate. (R)-2,3-Dihydroxy-3-methylpentanoate + NADP+ <=> (R)-3-Hydroxy-3-methyl-2-oxopentanoate + NADPH + H+ (R05068, EC 1.1.1.86). Catalysed by ketol-acid reductoisomerase: Bcep1808_2347.
9) (R)-2,3-Dihydroxy-3-methylpentanoate <=> (S)-3-Methyl-2-oxopentanoic acid. (R)-2,3-Dihydroxy-3-methylpentanoate <=> (S)-3-Methyl-2-oxopentanoic acid + H2O (R05070, EC 4.2.1.9). Catalysed by dihydroxy-acid dehydratase: Bcep1808_4698.
10) (S)-3-Methyl-2-oxopentanoic acid <=> L-Isoleucine. L-Isoleucine + 2-Oxoglutarate <=> (S)-3-Methyl-2-oxopentanoic acid + L-Glutamate (R02199, EC 2.6.1.42). Catalysed by branched-chain amino acid aminotransferase: Bcep1808_2746.

## Heme biosynthesis, plants and bacteria, glutamate => heme (module M00121, complete in this genome)
1) L-Glutamate <=> L-Glutamyl-tRNA(Glu). tRNA(Glu) + L-Glutamate + ATP <=> L-Glutamyl-tRNA(Glu) + Diphosphate + AMP (R05578, EC 6.1.1.17). Catalysed by glutamyl-tRNA synthetase: Bcep1808_1962.
2) L-Glutamyl-tRNA(Glu) <=> (S)-4-Amino-5-oxopentanoate. L-Glutamyl-tRNA(Glu) + NADPH + H+ <=> (S)-4-Amino-5-oxopentanoate + tRNA(Glu) + NADP+ (R04109, EC 1.2.1.70). Catalysed by glutamyl-tRNA reductase: Bcep1808_0492.
3) (S)-4-Amino-5-oxopentanoate <=> 5-Aminolevulinate. 5-Aminolevulinate <=> (S)-4-Amino-5-oxopentanoate (R02272, EC 5.4.3.8). Catalysed by glutamate-1-semialdehyde 2,1-aminomutase: Bcep1808_0878, Bcep1808_3850.
4) 5-Aminolevulinate <=> Porphobilinogen. 2 5-Aminolevulinate <=> Porphobilinogen + 2 H2O (R00036, EC 4.2.1.24). Catalysed by porphobilinogen synthase: Bcep1808_0360.
5) Porphobilinogen <=> Hydroxymethylbilane. 4 Porphobilinogen + H2O <=> Hydroxymethylbilane + 4 Ammonia (R00084, EC 2.5.1.61). Catalysed by hydroxymethylbilane synthase: Bcep1808_2509.
6) Hydroxymethylbilane <=> Uroporphyrinogen III. Hydroxymethylbilane <=> Uroporphyrinogen III + H2O (R03165, EC 4.2.1.75). Catalysed by uroporphyrinogen III methyltransferase / synthase: Bcep1808_2508.
7) Uroporphyrinogen III <=> Coproporphyrinogen III. Uroporphyrinogen III <=> Coproporphyrinogen III + 4 CO2 (R03197, EC 4.1.1.37). Catalysed by uroporphyrinogen decarboxylase: Bcep1808_0120.
8) Coproporphyrinogen III <=> Protoporphyrinogen IX. Coproporphyrinogen III + Oxygen <=> Protoporphyrinogen IX + 2 CO2 + 2 H2O (R03220, EC 1.3.3.3). Catalysed by coproporphyrinogen III oxidase: Bcep1808_2381. Alternatively: Coproporphyrinogen III + 2 S-Adenosyl-L-methionine <=> Protoporphyrinogen IX + 2 CO2 + 2 L-Methionine + 2 5'-Deoxyadenosine (R06895, EC 1.3.98.3). Catalysed by oxygen-independent coproporphyrinogen III oxidase: Bcep1808_0845.
9) Protoporphyrinogen IX <=> Protoporphyrin. Protoporphyrinogen IX + 3 Acceptor <=> Protoporphyrin + 3 Reduced acceptor (R12605, EC 1.3.99.-). Catalysed by protoporphyrinogen IX oxidase: Bcep1808_0626.
10) Protoporphyrin <=> Heme. Protoporphyrin + Fe2+ <=> Heme + 2 H+ (R00310, EC 4.98.1.1). Catalysed by protoporphyrin/coproporphyrin ferrochelatase: Bcep1808_0707.

## Glycolysis (Embden-Meyerhof pathway), glucose => pyruvate (module M00001, complete in this genome)
1) alpha-D-Glucose <=> alpha-D-Glucose 6-phosphate. ATP + alpha-D-Glucose <=> ADP + alpha-D-Glucose 6-phosphate (R01786, EC 2.7.1.2). Catalysed by glucokinase: Bcep1808_0881.
2) alpha-D-Glucose 6-phosphate <=> D-Fructose 6-phosphate. Reaction R13199 (Bcep1808_1849, Bcep1808_3217), as in step 9 of module M00004.
3) D-Fructose 6-phosphate <=> D-Fructose 1,6-bisphosphate. ATP + D-Fructose 6-phosphate <=> ADP + D-Fructose 1,6-bisphosphate (R00756, EC 2.7.1.11). Catalysed by 6-phosphofructokinase 2: Bcep1808_6309.
4) D-Fructose 1,6-bisphosphate <=> Glycerone phosphate + D-Glyceraldehyde 3-phosphate (R01068, EC 4.1.2.13). Catalysed by fructose-bisphosphate aldolase, class II: Bcep1808_2741.
5) Glycerone phosphate <=> D-Glyceraldehyde 3-phosphate. D-Glyceraldehyde 3-phosphate <=> Glycerone phosphate (R01015, EC 5.3.1.1). Catalysed by triosephosphate isomerase (TIM): Bcep1808_2336.
6) D-Glyceraldehyde 3-phosphate <=> 3-Phospho-D-glyceroyl phosphate. D-Glyceraldehyde 3-phosphate + Orthophosphate + NAD+ <=> 3-Phospho-D-glyceroyl phosphate + NADH + H+ (R01061, EC 1.2.1.12). Catalysed by glyceraldehyde 3-phosphate dehydrogenase (phosphorylating): Bcep1808_0612.
7) 3-Phospho-D-glyceroyl phosphate <=> 3-Phospho-D-glycerate. ATP + 3-Phospho-D-glycerate <=> ADP + 3-Phospho-D-glyceroyl phosphate (R01512, EC 2.7.2.3). Catalysed by phosphoglycerate kinase: Bcep1808_2743.
8) 3-Phospho-D-glycerate <=> 2-Phospho-D-glycerate. 2-Phospho-D-glycerate <=> 3-Phospho-D-glycerate (R01518, EC 5.4.2.11). Catalysed by 2,3-bisphosphoglycerate-dependent phosphoglycerate mutase: Bcep1808_2957; 2,3-bisphosphoglycerate-dependent phosphoglycerate mutase: Bcep1808_0651.
9) 2-Phospho-D-glycerate <=> Phosphoenolpyruvate. 2-Phospho-D-glycerate <=> Phosphoenolpyruvate + H2O (R00658, EC 4.2.1.11). Catalysed by enolase 1/2/3: Bcep1808_2186.
10) Phosphoenolpyruvate <=> Pyruvate. ATP + Pyruvate <=> ADP + Phosphoenolpyruvate (R00200, EC 2.7.1.40). Catalysed by pyruvate kinase: Bcep1808_2742.

## Lysine biosynthesis, succinyl-DAP pathway, aspartate => lysine (module M00016, complete in this genome)
1) L-Aspartate <=> 4-Phospho-L-aspartate. ATP + L-Aspartate <=> ADP + 4-Phospho-L-aspartate (R00480, EC 2.7.2.4). Catalysed by aspartate kinase: Bcep1808_1976.
2) 4-Phospho-L-aspartate <=> L-Aspartate 4-semialdehyde. L-Aspartate 4-semialdehyde + Orthophosphate + NADP+ <=> 4-Phospho-L-aspartate + NADPH + H+ (R02291, EC 1.2.1.11). Catalysed by aspartate-semialdehyde dehydrogenase: Bcep1808_4458.
3) L-Aspartate 4-semialdehyde <=> (2S,4S)-4-Hydroxy-2,3,4,5-tetrahydrodipicolinate. L-Aspartate 4-semialdehyde + Pyruvate <=> (2S,4S)-4-Hydroxy-2,3,4,5-tetrahydrodipicolinate + H2O (R10147, EC 4.3.3.7). Catalysed by 4-hydroxy-tetrahydrodipicolinate synthase: Bcep1808_1425, Bcep1808_2174, Bcep1808_3037.
4) (2S,4S)-4-Hydroxy-2,3,4,5-tetrahydrodipicolinate <=> 2,3,4,5-Tetrahydrodipicolinate. 2,3,4,5-Tetrahydrodipicolinate + NAD+ + H2O <=> (2S,4S)-4-Hydroxy-2,3,4,5-tetrahydrodipicolinate + NADH + H+ (R04198, EC 1.17.1.8). Catalysed by 4-hydroxy-tetrahydrodipicolinate reductase: Bcep1808_0619. Alternatively: 2,3,4,5-Tetrahydrodipicolinate + NADP+ + H2O <=> (2S,4S)-4-Hydroxy-2,3,4,5-tetrahydrodipicolinate + NADPH + H+ (R04199, EC 1.17.1.8). Catalysed by 4-hydroxy-tetrahydrodipicolinate reductase: Bcep1808_0619.
5) 2,3,4,5-Tetrahydrodipicolinate <=> N-Succinyl-2-L-amino-6-oxoheptanedioate. Succinyl-CoA + 2,3,4,5-Tetrahydrodipicolinate + H2O <=> CoA + N-Succinyl-2-L-amino-6-oxoheptanedioate (R04365, EC 2.3.1.117). Catalysed by 2,3,4,5-tetrahydropyridine-2,6-dicarboxylate N-succinyltransferase: Bcep1808_1936.
6) N-Succinyl-2-L-amino-6-oxoheptanedioate <=> N-Succinyl-LL-2,6-diaminoheptanedioate. N-Succinyl-LL-2,6-diaminoheptanedioate + 2-Oxoglutarate <=> N-Succinyl-2-L-amino-6-oxoheptanedioate + L-Glutamate (R04475, EC 2.6.1.17). Catalysed by acetylornithine/N-succinyldiaminopimelate aminotransferase: Bcep1808_2569; N-succinyldiaminopimelate aminotransferase: Bcep1808_1935.
7) N-Succinyl-LL-2,6-diaminoheptanedioate <=> LL-2,6-Diaminoheptanedioate. N-Succinyl-LL-2,6-diaminoheptanedioate + H2O <=> Succinate + LL-2,6-Diaminoheptanedioate (R02734, EC 3.5.1.18). Catalysed by succinyl-diaminopimelate desuccinylase: Bcep1808_1938.
8) LL-2,6-Diaminoheptanedioate <=> meso-2,6-Diaminoheptanedioate (R02735, EC 5.1.1.7). Catalysed by diaminopimelate epimerase: Bcep1808_3168.
9) meso-2,6-Diaminoheptanedioate <=> L-Lysine. meso-2,6-Diaminoheptanedioate <=> L-Lysine + CO2 (R00451, EC 4.1.1.20). Catalysed by diaminopimelate decarboxylase: Bcep1808_5368, Bcep1808_5759.

## Cobalamin biosynthesis, cobyrinate a,c-diamide => cobalamin (module M00122, complete in this genome)
1) Cob(II)yrinate a,c diamide <=> Adenosyl cobyrinate a,c diamide. 2 ATP + 2 Cob(II)yrinate a,c diamide + [Reduced NADPH---hemoprotein reductase] <=> 2 Triphosphate + 2 Adenosyl cobyrinate a,c diamide + [Oxidized NADPH---hemoprotein reductase] (R12184, EC 2.5.1.17). Catalysed by cob(I)alamin adenosyltransferase: Bcep1808_0697; cob(I)alamin adenosyltransferase: Bcep1808_1597.
2) Adenosyl cobyrinate a,c diamide <=> Adenosyl cobyrinate hexaamide. Adenosyl cobyrinate a,c diamide + 4 L-Glutamine + 4 ATP + 4 H2O <=> Adenosyl cobyrinate hexaamide + 4 L-Glutamate + 4 Orthophosphate + 4 ADP (R05225, EC 6.3.5.10). Catalysed by adenosylcobyric acid synthase: Bcep1808_2530.
3) Adenosyl cobyrinate hexaamide <=> Adenosyl cobinamide. ATP + Adenosyl cobyrinate hexaamide + (R)-1-Aminopropan-2-ol <=> ADP + Orthophosphate + Adenosyl cobinamide (R07302, EC 6.3.1.10). Catalysed by cobalamin biosynthesis protein CobC: Bcep1808_2533; adenosylcobinamide-phosphate synthase: Bcep1808_0994, Bcep1808_2532.
4) Adenosyl cobinamide <=> Adenosyl cobinamide phosphate. Adenosyl cobinamide + ATP <=> Adenosyl cobinamide phosphate + ADP (R05221, EC 2.7.1.156). Catalysed by adenosylcobinamide kinase / adenosylcobinamide-phosphate guanylyltransferase: Bcep1808_2531. Alternatively: Adenosyl cobinamide + GTP <=> Adenosyl cobinamide phosphate + GDP (R06558, EC 2.7.1.156). Catalysed by adenosylcobinamide kinase / adenosylcobinamide-phosphate guanylyltransferase: Bcep1808_2531.
* Alternative to steps 3-4: Adenosyl cobyrinate hexaamide <=> Adenosyl cobinamide phosphate. Adenosyl cobyrinate hexaamide + D-1-Aminopropan-2-ol O-phosphate + ATP <=> Adenosyl cobinamide phosphate + ADP + Orthophosphate (R06529, EC 6.3.1.10). Catalysed by cobalamin biosynthesis protein CobC: Bcep1808_2533; adenosylcobinamide-phosphate synthase: Bcep1808_0994, Bcep1808_2532.
5) Adenosyl cobinamide phosphate <=> Adenosine-GDP-cobinamide. Adenosyl cobinamide phosphate + GTP <=> Adenosine-GDP-cobinamide + Diphosphate (R05222, EC 2.7.7.62). Catalysed by adenosylcobinamide kinase / adenosylcobinamide-phosphate guanylyltransferase: Bcep1808_2531.
6) New starting compound: Dimethylbenzimidazole <=> N1-(5-Phospho-alpha-D-ribosyl)-5,6-dimethylbenzimidazole. Nicotinate D-ribonucleotide + Dimethylbenzimidazole <=> Nicotinate + N1-(5-Phospho-alpha-D-ribosyl)-5,6-dimethylbenzimidazole + H+ (R04148, EC 2.4.2.21). Catalysed by nicotinate-nucleotide--dimethylbenzimidazole phosphoribosyltransferase: Bcep1808_2537.
7) N1-(5-Phospho-alpha-D-ribosyl)-5,6-dimethylbenzimidazole <=> alpha-Ribazole. N1-(5-Phospho-alpha-D-ribosyl)-5,6-dimethylbenzimidazole + H2O <=> alpha-Ribazole + Orthophosphate (R04594, EC 3.1.3.73). Catalysed by alpha-ribazole phosphatase: Bcep1808_2535.
8) Adenosine-GDP-cobinamide + alpha-Ribazole <=> Cobamide coenzyme. Cobamide coenzyme + GMP <=> Adenosine-GDP-cobinamide + alpha-Ribazole (R05223, EC 2.7.8.26). Catalysed by adenosylcobinamide-GDP ribazoletransferase: Bcep1808_2536.

## Histidine biosynthesis, PRPP => histidine (module M00026, complete in this genome)
1) 5-Phospho-alpha-D-ribose 1-diphosphate <=> 1-(5-Phospho-D-ribosyl)-ATP. 1-(5-Phospho-D-ribosyl)-ATP + Diphosphate <=> ATP + 5-Phospho-alpha-D-ribose 1-diphosphate (R01071, EC 2.4.2.17). Catalysed by ATP phosphoribosyltransferase: Bcep1808_0403; ATP phosphoribosyltransferase regulatory subunit: Bcep1808_1729.
2) 1-(5-Phospho-D-ribosyl)-ATP <=> Phosphoribosyl-AMP. 1-(5-Phospho-D-ribosyl)-ATP + H2O <=> Phosphoribosyl-AMP + Diphosphate (R04035, EC 3.6.1.31). Catalysed by phosphoribosyl-ATP pyrophosphohydrolase: Bcep1808_0412.
3) Phosphoribosyl-AMP <=> 5-(5-Phospho-D-ribosylaminoformimino)-1-(5-phosphoribosyl)-imidazole-4-carboxamide. Phosphoribosyl-AMP + H2O <=> 5-(5-Phospho-D-ribosylaminoformimino)-1-(5-phosphoribosyl)-imidazole-4-carboxamide (R04037, EC 3.5.4.19). Catalysed by phosphoribosyl-AMP cyclohydrolase: Bcep1808_0411.
4) 5-(5-Phospho-D-ribosylaminoformimino)-1-(5-phosphoribosyl)-imidazole-4-carboxamide <=> N-(5'-Phospho-D-1'-ribulosylformimino)-5-amino-1-(5''-phospho-D-ribosyl)-4-imidazolecarboxamide (R04640, EC 5.3.1.16). Catalysed by phosphoribosylformimino-5-aminoimidazole carboxamide ribotide isomerase: Bcep1808_0409.
5) N-(5'-Phospho-D-1'-ribulosylformimino)-5-amino-1-(5''-phospho-D-ribosyl)-4-imidazolecarboxamide <=> D-erythro-1-(Imidazol-4-yl)glycerol 3-phosphate. N-(5'-Phospho-D-1'-ribulosylformimino)-5-amino-1-(5''-phospho-D-ribosyl)-4-imidazolecarboxamide + L-Glutamine <=> D-erythro-1-(Imidazol-4-yl)glycerol 3-phosphate + 1-(5'-Phosphoribosyl)-5-amino-4-imidazolecarboxamide + L-Glutamate (R04558, EC 4.3.2.10). Catalysed by imidazole glycerol-phosphate synthase subunit HisF: Bcep1808_0410; imidazole glycerol-phosphate synthase subunit HisH: Bcep1808_0408.
6) D-erythro-1-(Imidazol-4-yl)glycerol 3-phosphate <=> 3-(Imidazol-4-yl)-2-oxopropyl phosphate. D-erythro-1-(Imidazol-4-yl)glycerol 3-phosphate <=> 3-(Imidazol-4-yl)-2-oxopropyl phosphate + H2O (R03457, EC 4.2.1.19). Catalysed by imidazoleglycerol-phosphate dehydratase: Bcep1808_0406.
7) 3-(Imidazol-4-yl)-2-oxopropyl phosphate <=> L-Histidinol phosphate. L-Histidinol phosphate + 2-Oxoglutarate <=> 3-(Imidazol-4-yl)-2-oxopropyl phosphate + L-Glutamate (R03243, EC 2.6.1.9). Catalysed by histidinol-phosphate aminotransferase: Bcep1808_0405, Bcep1808_2910, Bcep1808_4932.
8) L-Histidinol phosphate <=> L-Histidinol. Reaction R03013. No gene is listed for this step.
9) L-Histidinol <=> L-Histidinal. L-Histidinol + NAD+ <=> L-Histidinal + NADH + H+ (R03012, EC 1.1.1.23). Catalysed by histidinol dehydrogenase: Bcep1808_0404.
10) L-Histidinal <=> L-Histidine. L-Histidinal + H2O + NAD+ <=> L-Histidine + NADH + H+ (R01163, EC 1.1.1.23). Catalysed by histidinol dehydrogenase: Bcep1808_0404.

## Gluconeogenesis, oxaloacetate => fructose-6P (module M00003, complete in this genome)
1) Oxaloacetate <=> Phosphoenolpyruvate. GTP + Oxaloacetate <=> GDP + Phosphoenolpyruvate + CO2 (R00431, EC 4.1.1.32). Catalysed by phosphoenolpyruvate carboxykinase (GTP): Bcep1808_4996. Alternatively: ITP + Oxaloacetate <=> IDP + Phosphoenolpyruvate + CO2 (R00726, EC 4.1.1.32). Catalysed by phosphoenolpyruvate carboxykinase (GTP): Bcep1808_4996.
2) Phosphoenolpyruvate <=> 2-Phospho-D-glycerate. Reaction R00658 (Bcep1808_2186), as in step 9 of module M00001.
3) 2-Phospho-D-glycerate <=> 3-Phospho-D-glycerate. Reaction R01518 (Bcep1808_2957, Bcep1808_0651), as in step 8 of module M00001.
4) 3-Phospho-D-glycerate <=> 3-Phospho-D-glyceroyl phosphate. Reaction R01512 (Bcep1808_2743), as in step 7 of module M00001.
5) 3-Phospho-D-glyceroyl phosphate <=> D-Glyceraldehyde 3-phosphate. Reaction R01061 (Bcep1808_0612), as in step 6 of module M00001.
6) D-Glyceraldehyde 3-phosphate <=> Glycerone phosphate. Reaction R01015 (Bcep1808_2336), as in step 5 of module M00001.
7) Glycerone phosphate + D-Glyceraldehyde 3-phosphate <=> D-Fructose 1,6-bisphosphate. Reaction R01068 (Bcep1808_2741), as in step 4 of module M00001.
8) D-Fructose 1,6-bisphosphate <=> D-Fructose 6-phosphate. D-Fructose 1,6-bisphosphate + H2O <=> D-Fructose 6-phosphate + Orthophosphate (R00762, EC 3.1.3.11). Catalysed by fructose-1,6-bisphosphatase I: Bcep1808_0934.

## Ubiquinone biosynthesis, prokaryotes, chorismate (+ polyprenyl-PP) => ubiquinol (module M00117, complete in this genome)
1) Chorismate <=> 4-Hydroxybenzoate. 4-Hydroxybenzoate + Pyruvate <=> Chorismate (R01302, EC 4.1.3.40). Catalysed by chorismate lyase: Bcep1808_2433.
2) 4-Hydroxybenzoate + all-trans-Polyprenyl diphosphate <=> 4-Hydroxy-3-polyprenylbenzoate. all-trans-Polyprenyl diphosphate + 4-Hydroxybenzoate <=> 4-Hydroxy-3-polyprenylbenzoate + Diphosphate (R05000, EC 2.5.1.39). Catalysed by 4-hydroxybenzoate polyprenyltransferase: Bcep1808_0690.
3) 4-Hydroxy-3-polyprenylbenzoate <=> 2-Polyprenylphenol. 2-Polyprenylphenol + CO2 <=> 4-Hydroxy-3-polyprenylbenzoate (R04985, EC 4.1.1.98). Catalysed by 4-hydroxy-3-polyprenylbenzoate decarboxylase: Bcep1808_0869; flavin prenyltransferase: Bcep1808_0488.
4) 2-Polyprenylphenol <=> 2-Polyprenyl-6-hydroxyphenol. 2-Polyprenylphenol + NADPH + H+ + Oxygen <=> 2-Polyprenyl-6-hydroxyphenol + NADP+ + H2O (R08768, EC 1.14.13.240). Catalysed by 2-polyprenylphenol 6-hydroxylase: Bcep1808_0502.
5) 2-Polyprenyl-6-hydroxyphenol <=> 2-Polyprenyl-6-methoxyphenol. 2-Polyprenyl-6-hydroxyphenol + S-Adenosyl-L-methionine <=> 2-Polyprenyl-6-methoxyphenol + S-Adenosyl-L-homocysteine (R08769, EC 2.1.1.222). Catalysed by 2-polyprenyl-6-hydroxyphenyl methylase / 3-demethylubiquinone-9 3-methyltransferase: Bcep1808_0959.
6) 2-Polyprenyl-6-methoxyphenol <=> 2-Methoxy-6-all-trans-polyprenyl-1,4-benzoquinol. 2-Polyprenyl-6-methoxyphenol + Oxygen <=> 2-Methoxy-6-all-trans-polyprenyl-1,4-benzoquinol + H2O (R12658, EC 1.14.13.-). Catalysed by 2-octaprenyl-6-methoxyphenol hydroxylase: Bcep1808_0659.
7) 2-Methoxy-6-all-trans-polyprenyl-1,4-benzoquinol <=> 5-Methoxy-2-methyl-3-(all-trans-polyprenyl)benzene-1,4-diol. S-Adenosyl-L-methionine + 2-Methoxy-6-all-trans-polyprenyl-1,4-benzoquinol <=> S-Adenosyl-L-homocysteine + 5-Methoxy-2-methyl-3-(all-trans-polyprenyl)benzene-1,4-diol (R09737, EC 2.1.1.201). Catalysed by demethylmenaquinone methyltransferase / 2-methoxy-6-polyprenyl-1,4-benzoquinol methylase: Bcep1808_2838.
8) 5-Methoxy-2-methyl-3-(all-trans-polyprenyl)benzene-1,4-diol <=> 3-Demethylubiquinol. 5-Methoxy-2-methyl-3-(all-trans-polyprenyl)benzene-1,4-diol + Reduced acceptor + Oxygen <=> 3-Demethylubiquinol + Acceptor + H2O (R12067, EC 1.14.99.60). Catalysed by 3-demethoxyubiquinol 3-hydroxylase: Bcep1808_0525.
9) 3-Demethylubiquinol <=> Ubiquinol. S-Adenosyl-L-methionine + 3-Demethylubiquinol <=> S-Adenosyl-L-homocysteine + Ubiquinol (R12657, EC 2.1.1.64). Catalysed by 2-polyprenyl-6-hydroxyphenyl methylase / 3-demethylubiquinone-9 3-methyltransferase: Bcep1808_0959.

## Methylcitrate cycle (module M00982, complete in this genome)
1) Oxaloacetate + Propanoyl-CoA <=> 2-Methylcitrate. 2-Methylcitrate + CoA <=> Propanoyl-CoA + Oxaloacetate + H2O (R00931, EC 2.3.3.5). Catalysed by 2-methylcitrate synthase: Bcep1808_3679.
2) 2-Methylcitrate <=> 2-Methyl-trans-aconitate. 2-Methylcitrate <=> 2-Methyl-trans-aconitate + H2O (R11263, EC 4.2.1.117). Catalysed by 2-methylcitrate dehydratase (2-methyl-trans-aconitate forming): Bcep1808_3678.
3) 2-Methyl-trans-aconitate <=> (Z)-But-2-ene-1,2,3-tricarboxylate (R11264, EC 5.3.3.-). Catalysed by 2-methylaconitate isomerase: Bcep1808_3677.
* Alternative to steps 2-3: 2-Methylcitrate <=> (Z)-But-2-ene-1,2,3-tricarboxylate. 2-Methylcitrate <=> (Z)-But-2-ene-1,2,3-tricarboxylate + H2O (R04424, EC 4.2.1.79). Catalysed by 2-methylcitrate dehydratase: Bcep1808_4405.
4) (Z)-But-2-ene-1,2,3-tricarboxylate <=> (2S,3R)-3-Hydroxybutane-1,2,3-tricarboxylate. (2S,3R)-3-Hydroxybutane-1,2,3-tricarboxylate <=> (Z)-But-2-ene-1,2,3-tricarboxylate + H2O (R04425, EC 4.2.1.99). Catalysed by aconitate hydratase 2 / 2-methylisocitrate dehydratase: Bcep1808_5672.
5) (2S,3R)-3-Hydroxybutane-1,2,3-tricarboxylate <=> Succinate. (2S,3R)-3-Hydroxybutane-1,2,3-tricarboxylate <=> Pyruvate + Succinate (R00409, EC 4.1.3.30). Catalysed by isocitrate/methylisocitrate lyase: Bcep1808_1954, Bcep1808_4997; methylisocitrate lyase: Bcep1808_3680.
6) Succinate <=> Fumarate. Reaction R02164 (Bcep1808_4412, Bcep1808_4413, Bcep1808_5821, Bcep1808_4410, Bcep1808_4411), as in step 8 of module M00009.
7) Fumarate <=> (S)-Malate. Reaction R01082 (Bcep1808_2280, Bcep1808_1010), as in step 9 of module M00009.
8) (S)-Malate <=> Oxaloacetate. Reaction R00342 (Bcep1808_3766, Bcep1808_4408), as in step 10 of module M00009.

## Deoxyribonucleotide biosynthesis, ADP/GDP/CDP/UDP => dATP/dGTP/dCTP/dUTP (module M00053, complete in this genome)
1) ADP <=> dADP. dADP + Thioredoxin disulfide + H2O <=> Thioredoxin + ADP (R02017, EC 1.17.4.1). Catalysed by ribonucleoside-diphosphate reductase alpha chain: Bcep1808_0570, Bcep1808_6310, Bcep1808_6742; ribonucleoside-diphosphate reductase beta chain: Bcep1808_0571.
2) dADP <=> dATP. ATP + dADP <=> ADP + dATP (R01137, EC 2.7.4.6). Catalysed by nucleoside-diphosphate kinase: Bcep1808_1742.
3) New starting compound: GDP <=> dGDP. dGDP + Thioredoxin disulfide + H2O <=> GDP + Thioredoxin (R02019, EC 1.17.4.1). Catalysed by ribonucleoside-diphosphate reductase alpha chain: Bcep1808_0570, Bcep1808_6310, Bcep1808_6742; ribonucleoside-diphosphate reductase beta chain: Bcep1808_0571.
4) dGDP <=> dGTP. ATP + dGDP <=> ADP + dGTP (R01857, EC 2.7.4.6). Catalysed by nucleoside-diphosphate kinase: Bcep1808_1742.
5) New starting compound: CDP <=> dCDP. dCDP + Thioredoxin disulfide + H2O <=> Thioredoxin + CDP (R02024, EC 1.17.4.1). Catalysed by ribonucleoside-diphosphate reductase alpha chain: Bcep1808_0570, Bcep1808_6310, Bcep1808_6742; ribonucleoside-diphosphate reductase beta chain: Bcep1808_0571.
6) dCDP <=> dCTP. ATP + dCDP <=> ADP + dCTP (R02326, EC 2.7.4.6). Catalysed by nucleoside-diphosphate kinase: Bcep1808_1742.
7) New starting compound: UDP <=> dUDP. dUDP + Thioredoxin disulfide + H2O <=> Thioredoxin + UDP (R02018, EC 1.17.4.1). Catalysed by ribonucleoside-diphosphate reductase alpha chain: Bcep1808_0570, Bcep1808_6310, Bcep1808_6742; ribonucleoside-diphosphate reductase beta chain: Bcep1808_0571.
8) dUDP <=> dUTP. ATP + dUDP <=> ADP + dUTP (R02331, EC 2.7.4.6). Catalysed by nucleoside-diphosphate kinase: Bcep1808_1742.

## Benzoate degradation, benzoate => catechol / methylbenzoate => methylcatechol (module M00551, complete in this genome)
1) Benzoate <=> (1R,6S)-1,6-Dihydroxycyclohexa-2,4-diene-1-carboxylate. Benzoate + NADH + H+ + Oxygen <=> (1R,6S)-1,6-Dihydroxycyclohexa-2,4-diene-1-carboxylate + NAD+ (R05621, EC 1.14.12.10). Catalysed by benzoate/toluate 1,2-dioxygenase subunit alpha: Bcep1808_5825; benzoate/toluate 1,2-dioxygenase subunit beta: Bcep1808_5826; benzoate/toluate 1,2-dioxygenase reductase component: Bcep1808_5827.
2) (1R,6S)-1,6-Dihydroxycyclohexa-2,4-diene-1-carboxylate <=> Catechol. (1R,6S)-1,6-Dihydroxycyclohexa-2,4-diene-1-carboxylate + NAD+ <=> Catechol + NADH + CO2 + H+ (R00813, EC 1.3.1.25). Catalysed by dihydroxycyclohexadiene carboxylate dehydrogenase: Bcep1808_5828.
3) New starting compound: Toluate <=> cis-1,2-Dihydroxy-4-methylcyclohexa-3,5-diene-1-carboxylate. Toluate + Oxygen + NADH + H+ <=> cis-1,2-Dihydroxy-4-methylcyclohexa-3,5-diene-1-carboxylate + NAD+ (R05290, EC 1.14.12.-). Catalysed by benzoate/toluate 1,2-dioxygenase subunit alpha: Bcep1808_5825; benzoate/toluate 1,2-dioxygenase subunit beta: Bcep1808_5826; benzoate/toluate 1,2-dioxygenase reductase component: Bcep1808_5827.
4) cis-1,2-Dihydroxy-4-methylcyclohexa-3,5-diene-1-carboxylate <=> 4-Methylcatechol. cis-1,2-Dihydroxy-4-methylcyclohexa-3,5-diene-1-carboxylate + NAD+ <=> 4-Methylcatechol + CO2 + NADH + H+ (R05292, EC 1.3.1.67). Catalysed by dihydroxycyclohexadiene carboxylate dehydrogenase: Bcep1808_5828.
5) New starting compound: o-Toluate <=> 1,2-Dihydroxy-6-methylcyclohexa-3,5-dienecarboxylate. o-Toluate + Oxygen + NADH + H+ <=> 1,2-Dihydroxy-6-methylcyclohexa-3,5-dienecarboxylate + NAD+ (R05428, EC 1.14.12.-). Catalysed by benzoate/toluate 1,2-dioxygenase subunit alpha: Bcep1808_5825; benzoate/toluate 1,2-dioxygenase subunit beta: Bcep1808_5826; benzoate/toluate 1,2-dioxygenase reductase component: Bcep1808_5827.
6) 1,2-Dihydroxy-6-methylcyclohexa-3,5-dienecarboxylate <=> 2,3-Dihydroxytoluene. 1,2-Dihydroxy-6-methylcyclohexa-3,5-dienecarboxylate + NAD+ <=> 2,3-Dihydroxytoluene + NADH + CO2 + H+ (R05314, EC 1.3.1.68). Catalysed by dihydroxycyclohexadiene carboxylate dehydrogenase: Bcep1808_5828.
7) New starting compound: m-Methylbenzoate <=> 1,6-Dihydroxy-5-methylcyclohexa-2,4-dienecarboxylate. m-Methylbenzoate + NADH + Oxygen + H+ <=> 1,6-Dihydroxy-5-methylcyclohexa-2,4-dienecarboxylate + NAD+ (R05665, EC 1.14.12.-). Catalysed by benzoate/toluate 1,2-dioxygenase subunit alpha: Bcep1808_5825; benzoate/toluate 1,2-dioxygenase subunit beta: Bcep1808_5826; benzoate/toluate 1,2-dioxygenase reductase component: Bcep1808_5827.
8) 1,6-Dihydroxy-5-methylcyclohexa-2,4-dienecarboxylate <=> 2,3-Dihydroxytoluene. 1,6-Dihydroxy-5-methylcyclohexa-2,4-dienecarboxylate + NAD+ <=> 2,3-Dihydroxytoluene + CO2 + NADH + H+ (R05309, EC 1.3.1.-). Catalysed by dihydroxycyclohexadiene carboxylate dehydrogenase: Bcep1808_5828.
